Reactions with no subsystem in Chlamydia trachomatis F/SotonF3 (part 1 of 3)
Subsystem of Path2Models BMID000000142571, a genome-scale metabolic model of Chlamydia trachomatis F/SotonF3. It holds 364 reactions and 152 genes.

1. 3-methyl-2-oxobutanoate:[dihydrolipoyllysine-residue (2-methylpropanoyl)transferase] lipoyllysine 2-oxidoreductase (decarboxylating, acceptor-2-methylpropanoylating) (MNXR48459_i), EC 1.2.4.4
   H(+) + 3-methyl-2-oxobutanoate + Enzyme N6-(lipoyl)lysine ⇌ CO(2) + [Dihydrolipoyllysine-residue (2-methylpropanoyl)transferase] S-(2-methylpropanoyl)dihydrolipoyllysine  (intracellular)
   Genes: SOTONF3_00357
   KEGG R01701

2. (S)-3-Methyl-2-oxopentanoate:[dihydrolipoyllysine-residue (2-methylpropanoyl)transferase] lipoyllysine 2-oxidoreductase (decarboxylating, acceptor-2-methylpropanoylating) (MNXR48658_i), EC 1.2.4.4
   H(+) + (S)-3-methyl-2-oxovalerate + Enzyme N6-(lipoyl)lysine ⇌ CO(2) + [Dihydrolipoyllysine-residue (2-methylpropanoyl)transferase] S-(2-methylbutanoyl)dihydrolipoyllysine  (intracellular)
   Genes: SOTONF3_00357
   KEGG R04225

3. 4-methyl-2-oxopentanoate:[dihydrolipoyllysine-residue (2-methylpropanoyl)transferase] lipoyllysine 2-oxidoreductase (decarboxylating, acceptor-2-methylpropanoylating) (MNXR48460_i), EC 1.2.4.4
   H(+) + 4-methyl-2-oxopentanoate + Enzyme N6-(lipoyl)lysine ⇌ CO(2) + [Dihydrolipoyllysine-residue (2-methylpropanoyl)transferase] S-(3-methylbutanoyl)dihydrolipoyllysine  (intracellular)
   Genes: SOTONF3_00357
   KEGG R01702

4. pyruvate:NAD+ 2-oxidoreductase (CoA-acetylating) (MNXR4132_i), EC 1.2.1.-, 1.2.1.51, 1.2.4.1, 1.8.1.4, 2.3.1.12
   CoA + pyruvate + NAD(+) ⇌ NADH(2-) + CO(2) + acetyl-CoA(4-)  (intracellular)
   Genes: SOTONF3_00254 or SOTONF3_00255 or SOTONF3_00256 or SOTONF3_00589 or MetaCyc_GJU4_259_MONOMER or MetaCyc_GJU4_260_MONOMER or MetaCyc_GJU4_261_MONOMER
   KEGG R00209

5. Acetyl-CoA:carbon-dioxide ligase (ADP-forming) (MNXR48676_i), EC 6.4.1.2
   acetyl-CoA(4-) + Carboxybiotin-carboxyl-carrier protein ⇌ malonyl-CoA(5-) + Holo-[carboxylase]  (intracellular)
   Genes: SOTONF3_00125 or SOTONF3_00126 or SOTONF3_00274 or SOTONF3_00302
   KEGG R04386

6. biotin-carboxyl-carrier-protein:carbon-dioxide ligase (ADP-forming) (MNXR48675_i), EC 6.3.4.14
   ATP + bicarbonate + Holo-[carboxylase] ⇌ Carboxybiotin-carboxyl-carrier protein + ADP + phosphate  (intracellular)
   Genes: SOTONF3_00126 or SOTONF3_00125 or SOTONF3_00274 or SOTONF3_00302
   KEGG R04385

7. MNXR61852_i, EC 6.4.1.2
   H(+) + ADP + phosphate + malonyl-CoA ⇌ acetyl-CoA(4-) + ATP + bicarbonate  (intracellular)
   Genes: MetaCyc_GJU4_127_MONOMER or MetaCyc_GJU4_279_MONOMER or MetaCyc_GJU4_307_MONOMER

8. MNXR6776_i, EC 4.1.1.31
   oxaloacetate + phosphate ⇌ bicarbonate + phosphoenolpyruvate  (intracellular)

9. MNXR20175_i, EC 6.3.4.14
   H(+) + a carboxylated-biotinylated [BCCP dimer] + ADP + phosphate ⇌ ATP + bicarbonate + a biotinylated [BCCP dimer]  (intracellular)
   Genes: MetaCyc_GJU4_128_MONOMER

10. MNXR22800_i
   2 a biotinylated [BCCP monomer] ⇌ a biotinylated [BCCP dimer]  (intracellular)

11. MNXR63875_i, EC 6.4.1.2
   a biotinylated [BCCP dimer] + malonyl-CoA ⇌ a carboxylated-biotinylated [BCCP dimer] + acetyl-CoA(4-)  (intracellular)
   Genes: MetaCyc_GJU4_279_MONOMER or MetaCyc_GJU4_307_MONOMER

12. MNXR61943_i, EC 2.3.1.85
   H(+) + acetyl-CoA(4-) + NADPH + malonyl-CoA ⇌ CoA + CO(2) + oleate + NADP(+)  (intracellular)
   Genes: MetaCyc_GJU4_863_MONOMER

13. 2-Oxoglutarate dehydrogenase complex (MNXR595_i), EC 1.2.1.52, 1.2.4.2, 1.8.1.4, 2.3.1.61
   CoA + 2-oxoglutarate + NAD(+) ⇌ NADH(2-) + CO(2) + succinyl-CoA(5-)  (intracellular)
   Genes: SOTONF3_00057 or SOTONF3_00058 or SOTONF3_00420 or SOTONF3_00589
   KEGG R08549

14. 2-oxoglutarate:[dihydrolipoyllysine-residue succinyltransferase]-lipoyllysine 2-oxidoreductase (decarboxylating, acceptor-succinylating) (MNXR48458_i), EC 1.2.4.2
   2 H(+) + 2-oxoglutarate + Enzyme N6-(lipoyl)lysine ⇌ CO(2) + [Dihydrolipoyllysine-residue succinyltransferase] S-succinyldihydrolipoyllysine  (intracellular)
   Genes: SOTONF3_00057 or SOTONF3_00058 or SOTONF3_00420 or SOTONF3_00589
   KEGG R01700

15. MNXR63219_i
   H(+) + a 2(R)-hydroperoxy fatty acid ⇌ CO(2) + H2O + fatty aldehyde  (intracellular)

16. pyruvate carboxy-lyase (acetaldehyde-forming) (MNXR4550_i), EC 4.1.1.1, 4.1.1.7, 4.1.1.72, 4.1.1.74, 4.1.1.82
   H(+) + pyruvate ⇌ CO(2) + acetaldehyde  (intracellular)
   Genes: MetaCyc_GJU4_89_MONOMER
   KEGG R00224

17. MNXR63891_i, EC 4.1.2.5
   2-amino-3-hydroxybutanoic acid ⇌ glycine + acetaldehyde  (intracellular)
   Genes: MetaCyc_GJU4_458_MONOMER

18. MNXR22261_i, EC 1.4.3.19
   H(+) + 2-iminoacetate + hydrogen peroxide ⇌ glycine + dioxygen  (intracellular)

19. MNXR20389_i, EC 1.4.4.2
   glycine + a [glycine-cleavage complex H protein] N6-lipoyl-L-lysine ⇌ a [glycine-cleavage complex H protein] N6-aminomethyldihydrolipoyl-L-lysine + CO(2)  (intracellular)

20. MNXR20390_i, EC 2.1.2.10
   a [glycine-cleavage complex H protein] N6-aminomethyldihydrolipoyl-L-lysine + (6S)-5,6,7,8-tetrahydrofolate ⇌ a [glycine-cleavage complex H protein] N6-dihydrolipoyl-L-lysine + NH4(+) + (6R)-5,10-methylenetetrahydrofolate  (intracellular)

21. MNXR23378_i, EC 1.8.1.4
   H(+) + NADH(2-) + a [glycine-cleavage complex H protein] N6-lipoyl-L-lysine ⇌ a [glycine-cleavage complex H protein] N6-dihydrolipoyl-L-lysine + NAD(+)  (intracellular)
   Genes: MetaCyc_GJU4_588_MONOMER

22. MNXR22552_i, EC 1.1.1.-
   NADH(2-) + CO(2) + D-ribulose 5-phosphate(2-) ⇌ 6-phosphonatooxy-D-gluconate + NAD(+)  (intracellular)

23. MNXR61625_i
   CoA + 2-oxoglutarate + NAD(+) ⇌ NADH(2-) + CO(2) + succinyl-CoA  (intracellular)
   Genes: MetaCyc_GJU4_57_MONOMER

24. MNXR64187_i, EC 6.2.1.5
   ADP + phosphate + succinyl-CoA ⇌ CoA + succinate(2-) + ATP  (intracellular)
   Genes: MetaCyc_GJU4_874_MONOMER or MetaCyc_GJU4_875_MONOMER

25. succinate:acceptor oxidoreductase (MNXR56677_i), EC 1.3.99.1
   AH2 + fumarate(2-) ⇌ succinate(2-) + an oxidized electron acceptor  (intracellular)
   Genes: SOTONF3_00623 or SOTONF3_00624 or SOTONF3_00626
   KEGG R00412

26. MNXR57578_i, EC 4.1.99.19
   2 H(+) + 2-iminoacetate + 5'-deoxyadenosine + L-methionine zwitterion + 4-methylphenol + an oxidized electron acceptor ⇌ S-adenosyl-L-methionine + AH2 + L-tyrosine zwitterion  (intracellular)

27. MNXR62055_i, EC 1.14.-.-
   H2O + 3-demethylubiquinol-8 + an oxidized electron acceptor ⇌ 5-methoxy-2-methyl-3-octaprenylhydroquinone + AH2 + dioxygen  (intracellular)

28. MNXR36762_i, EC 2.1.1.201
   H(+) + 5-methoxy-2-methyl-3-octaprenylhydroquinone + S-adenosyl-L-homocysteine ⇌ S-adenosyl-L-methionine + 6-methoxy-2-octaprenylhydroquinone  (intracellular)
   Genes: MetaCyc_GJU4_454_MONOMER

29. MNXR36761_i, EC 1.14.13.-
   H2O + NADP(+) + 6-methoxy-2-octaprenylhydroquinone ⇌ H(+) + 2-methoxy-6-(all-trans-octaprenyl)phenol + dioxygen + NADPH  (intracellular)

30. MNXR22215_i
   2 Fe(2+) + 2 dioxygen ⇌ 2 Fe(3+) + 2 superoxide  (intracellular)

31. MNXR62621_i
   H(+) + Fe(2+) + hydrogen peroxide ⇌ Fe(3+) + H2O + hydroxyl  (intracellular)

32. MNXR62372_i
   H(+) + 8-oxo-dGTP ⇌ dGTP(3-) + hydroxyl  (intracellular)

33. MNXR62371_i
   H(+) + 8-oxo-GTP ⇌ GTP + hydroxyl  (intracellular)

34. MNXR24366_i
   H2O + dGTP(3-) + an oxidized flavodoxin ⇌ a reduced flavodoxin + GTP  (intracellular)

35. RXN-13837
   7-oxoheptanoyl-[acyl-carrier-protein]: + an oxidized flavodoxin + H2O ⇌ a pimelyl-[acp] + a reduced flavodoxin + H(+)  (intracellular)

36. MNXR37414_i, EC 2.3.1.47
   H(+) + a pimelyl-[acp] + L-alanine zwitterion ⇌ 8-amino-7-oxononanoic acid zwitterion + CO(2) + holo-[acyl-carrier protein]  (intracellular)
   Genes: MetaCyc_GJU4_826_MONOMER

37. MNXR38093_i, EC 2.3.1.191
   H(+) + UDP-2,3-bis(3-hydroxytetradecanoyl)-D-glucosamine(2-) + holo-[acyl-carrier protein] ⇌ UDP-3-O-[(3R)-3-hydroxytetradecanoyl]-D-glucosamine(1-) + an (3R)-3-hydroxymyristoyl-[acp]  (intracellular)
   Genes: MetaCyc_GJU4_257_MONOMER

38. MNXR23879_i, EC 4.2.1.59
   H2O + a trans tetradec-2-enoyl-[acp] ⇌ an (3R)-3-hydroxymyristoyl-[acp]  (intracellular)
   Genes: MetaCyc_GJU4_563_MONOMER or MetaCyc_GJU4_863_MONOMER

39. MNXR23878_i, EC 1.1.1.100
   H(+) + NADPH + a 3-oxo-myristoyl-[acp] ⇌ NADP(+) + an (3R)-3-hydroxymyristoyl-[acp]  (intracellular)
   Genes: MetaCyc_GJU4_251_MONOMER or MetaCyc_GJU4_863_MONOMER

40. MNXR38095_i, EC 2.3.1.129
   UDP-N-acetyl-alpha-D-glucosamine(2-) + an (3R)-3-hydroxymyristoyl-[acp] ⇌ UDP-3-O-[(3R)-3-hydroxytetradecanoyl]-N-acetyl-alpha-D-glucosamine + holo-[acyl-carrier protein]  (intracellular)
   Genes: MetaCyc_GJU4_562_MONOMER

41. MNXR37413_i, EC 2.3.1.41
   a 3-oxo-pimelyl-[acp] methyl ester + CO(2) + holo-[acyl-carrier protein] ⇌ a glutaryl-[acp] methyl ester + a malonyl-[acp]  (intracellular)

42. MNXR21508_i, EC 1.3.1.10
   H(+) + an enoylglutaryl-[acp] methyl ester + NADPH ⇌ a glutaryl-[acp] methyl ester + NADP(+)  (intracellular)

43. RXN-14014
   (4S)-4-hydroxy-2,3,4,5-tetrahydro-(2S)-dipicolinate + NADPH + H(+) ⇌ (S)-2,3,4,5-tetrahydrodipicolinate(2-) + NADP(+) + H2O  (intracellular)
   Genes: MetaCyc_GJU4_385_MONOMER

44. MNXR62989_i, EC 1.1.1.100
   H(+) + NADPH + 3-oxo-docosapentaenoyl-CoA ⇌ NADP(+) + 3-hydroxy-docosapentaenoyl-CoA  (intracellular)
   Genes: MetaCyc_GJU4_251_MONOMER

45. MNXR61944_i, EC 2.3.1.86
   H(+) + NADH(2-) + acetyl-CoA(4-) + NADPH + malonyl-CoA ⇌ CoA + CO(2) + acyl-CoA + NADP(+) + NAD(+)  (intracellular)
   Genes: MetaCyc_GJU4_863_MONOMER

46. Acyl-CoA hydrolase (MNXR10704_i), EC 3.1.2.18, 3.1.2.19, 3.1.2.20
   H2O + acyl-CoA ⇌ H(+) + CoA + fatty acid anion  (intracellular)
   Genes: MetaCyc_GJU4_566_MONOMER
   KEGG R00383

47. 2-oxo-acid carboxy-lyase (aldehyde-forming) (MNXR14641_i), EC 4.1.1.1
   H(+) + a 2-oxocarboxylate ⇌ CO(2) + aldehyde  (intracellular)
   Genes: MetaCyc_GJU4_89_MONOMER
   KEGG R00636

48. MNXR62608_i, EC 4.1.1.32
   CO(2) + phosphoenolpyruvate + IDP ⇌ ITP(3-) + oxaloacetate  (intracellular)
   Genes: MetaCyc_GJU4_751_MONOMER

49. MNXR37177_i, EC 1.1.5.4
   a quinone + (S)-malate ⇌ a quinol + oxaloacetate  (intracellular)
   Genes: MetaCyc_GJU4_397_MONOMER

50. R09094 (MNXR55423_i)
   H(+) + formate ⇌ CO(2) + H2  (intracellular)
   KEGG R09094

51. MNXR61463_i, EC 1.2.4.4
   H(+) + 3-methyl-2-oxobutanoate + an [apo BCAA dehydrogenase E2 protein] N6-lipoyl-L-lysine ⇌ an [apo BCAA dehydrogenase E2 protein] N6-S-[2-methylpropanoyl]dihydrolipoyl-L-lysine + CO(2)  (intracellular)
   Genes: MetaCyc_GJU4_360_MONOMER

52. MNXR19382_i, EC 2.3.1.168
   isobutyryl-CoA + an [apo BCAA dehydrogenase E2 protein] N6-dihydrolipoyl-L-lysine ⇌ an [apo BCAA dehydrogenase E2 protein] N6-S-[2-methylpropanoyl]dihydrolipoyl-L-lysine + CoA  (intracellular)
   Genes: MetaCyc_GJU4_360_MONOMER

53. MNXR24112_i, EC 1.2.4.1
   H(+) + pyruvate + a [pyruvate dehydrogenase E2 protein] N6-lipoyl-L-lysine ⇌ CO(2) + a [pyruvate dehydrogenase E2 protein] N6-S-acetyldihydrolipoyl-L-lysine  (intracellular)
   Genes: MetaCyc_GJU4_259_MONOMER or MetaCyc_GJU4_260_MONOMER or MetaCyc_GJU4_261_MONOMER

54. MNXR62612_i
   Thiamine diphosphate + a [pyruvate dehydrogenase E2 protein] N6-S-acetyldihydrolipoyl-L-lysine ⇌ a [pyruvate dehydrogenase E2 protein] N6-lipoyl-L-lysine + 2-Hydroxyethyl-ThPP  (intracellular)
   Genes: MetaCyc_GJU4_259_MONOMER or MetaCyc_GJU4_260_MONOMER or MetaCyc_GJU4_261_MONOMER

55. MNXR24110_i, EC 1.8.1.4
   H(+) + NADH(2-) + a [pyruvate dehydrogenase E2 protein] N6-lipoyl-L-lysine ⇌ a [pyruvate dehydrogenase E2 protein] N6-dihydrolipoyl-L-lysine + NAD(+)  (intracellular)
   Genes: MetaCyc_GJU4_259_MONOMER or MetaCyc_GJU4_260_MONOMER or MetaCyc_GJU4_261_MONOMER or MetaCyc_GJU4_588_MONOMER

56. MNXR24111_i, EC 2.3.1.12
   CoA + a [pyruvate dehydrogenase E2 protein] N6-S-acetyldihydrolipoyl-L-lysine ⇌ a [pyruvate dehydrogenase E2 protein] N6-dihydrolipoyl-L-lysine + acetyl-CoA(4-)  (intracellular)
   Genes: MetaCyc_GJU4_259_MONOMER or MetaCyc_GJU4_260_MONOMER or MetaCyc_GJU4_261_MONOMER

57. MNXR61851_i, EC 2.3.1.9
   CoA + acetoacetyl-CoA ⇌ 2 acetyl-CoA(4-)  (intracellular)

58. MNXR19386_i, EC 2.3.1.180
   CoA + CO(2) + an acetoacetyl-[acp] ⇌ acetyl-CoA(4-) + a malonyl-[acp]  (intracellular)
   Genes: MetaCyc_GJU4_253_MONOMER or MetaCyc_GJU4_819_MONOMER

59. MNXR62388_i, EC 2.3.1.180
   a 3-oxo-glutaryl-[acp] methyl ester + CoA + CO(2) ⇌ a malonyl-[acp] + malonyl-CoA methyl ester  (intracellular)

60. MNXR62017_i, EC 2.3.1.39
   H(+) + holo-[acyl-carrier protein] + malonyl-CoA ⇌ CoA + a malonyl-[acp]  (intracellular)
   Genes: MetaCyc_GJU4_252_MONOMER or MetaCyc_GJU4_863_MONOMER

61. MNXR47463_i, EC 2.3.1.41
   CO(2) + an acetoacetyl-[acp] + holo-[acyl-carrier protein] ⇌ acetyl-[acyl-carrier protein] + a malonyl-[acp]  (intracellular)
   Genes: MetaCyc_GJU4_253_MONOMER or MetaCyc_GJU4_819_MONOMER or MetaCyc_GJU4_863_MONOMER

62. MNXR37884_i, EC 2.3.1.41
   CO(2) + a 3-oxo-myristoyl-[acp] + holo-[acyl-carrier protein] ⇌ a dodecanoyl-[acp] + a malonyl-[acp]  (intracellular)
   Genes: MetaCyc_GJU4_863_MONOMER

63. MNXR36837_i, EC 2.3.1.41
   CO(2) + a 3-oxoacyl-[acp] + holo-[acyl-carrier protein] ⇌ a 2,3,4-saturated fatty acyl-[acp] + a malonyl-[acp]  (intracellular)
   Genes: MetaCyc_GJU4_253_MONOMER or MetaCyc_GJU4_819_MONOMER or MetaCyc_GJU4_863_MONOMER

64. MNXR20331_i, EC 1.3.1.10
   H(+) + a trans-2-enoyl-[acyl-carrier protein] + NADPH ⇌ NADP(+) + a 2,3,4-saturated fatty acyl-[acp]  (intracellular)
   Genes: MetaCyc_GJU4_863_MONOMER

65. MNXR63931_i, EC 2.3.1.51
   a 1,2-diacylglycerol-3-phosphate + holo-[acyl-carrier protein] ⇌ 1-acyl-sn-glycerol 3-phosphate + a 2,3,4-saturated fatty acyl-[acp]  (intracellular)

66. acyl-ACP:sn-glycerol-3-phosphate 1-O-acyltransferase (MNXR61130_i), EC 2.3.1.15
   sn-glycerol 3-phosphate(2-) + acyl-[acyl-carrier protein] ⇌ 1-acyl-sn-glycerol 3-phosphate + holo-[acyl-carrier protein]  (intracellular)
   Genes: MetaCyc_GJU4_858_MONOMER
   KEGG R09380

67. acyl-ACP:1-acyl-sn-glycerol-3-phosphate 2-O-acyltransferase (MNXR61131_i), EC 2.3.1.51
   a 1,2-diacylglycerol-3-phosphate + holo-[acyl-carrier protein] ⇌ 1-acyl-sn-glycerol 3-phosphate + acyl-[acyl-carrier protein]  (intracellular)
   Genes: MetaCyc_GJU4_480_MONOMER or MetaCyc_GJU4_824_MONOMER
   KEGG R09381

68. RXN-13835
   acyl-[acyl-carrier protein] + a reduced flavodoxin + dioxygen ⇌ a 7-hydroxy-long-chain acyl-[acp]: + an oxidized flavodoxin + H2O  (intracellular)

69. RXN-13991
   a 7,8-dihydroxy-long-chain acyl-[acp]: + dioxygen + a reduced flavodoxin ⇌ 7-oxoheptanoyl-[acyl-carrier-protein]: + an n-alkanal + 2 H2O + an oxidized flavodoxin  (intracellular)

70. RXN-13834
   acyl-[acyl-carrier protein] + 2 a reduced flavodoxin + 3 dioxygen ⇌ a pimelyl-[acp] + an n-alkanal + 2 an oxidized flavodoxin + 3 H2O + H(+)  (intracellular)

71. MNXR21513_i, EC 3.1.1.85
   H(+) + a pimelyl-[acp] + methanol ⇌ a pimelyl-[acp] methyl ester + H2O  (intracellular)

72. MNXR21512_i, EC 1.3.1.10
   H(+) + an enoylpimelyl-[acp] methyl ester + NADPH ⇌ a pimelyl-[acp] methyl ester + NADP(+)  (intracellular)

73. MNXR5632_i, EC 1.1.1.-, 1.1.1.42
   H(+) + oxalatosuccinate(3-) + NADPH ⇌ D-threo-isocitrate(3-) + NADP(+)  (intracellular)

74. MNXR444_i, EC 4.2.1.3
   H2O + cis-aconitate(3-) ⇌ D-threo-isocitrate(3-)  (intracellular)

75. MNXR3069_i, EC 1.1.1.42
   D-threo-isocitrate(3-) + NADP(+) ⇌ CO(2) + 2-oxoglutarate + NADPH  (intracellular)

76. MNXR19607_i, EC 1.2.4.2
   2 H(+) + a [2-oxoglutarate dehydrogenase E2 protein] N6-lipoyl-L-lysine + 2-oxoglutarate ⇌ a [2-oxoglutarate dehydrogenase E2 protein] N6-S-succinyldihydrolipoyl-L-lysine + CO(2)  (intracellular)
   Genes: MetaCyc_GJU4_57_MONOMER or MetaCyc_GJU4_89_MONOMER

77. MNXR63852_i, EC 2.3.1.61
   H(+) + a [2-oxoglutarate dehydrogenase E2 protein] N6-dihydrolipoyl-L-lysine + succinyl-CoA ⇌ CoA + a [2-oxoglutarate dehydrogenase E2 protein] N6-S-succinyldihydrolipoyl-L-lysine  (intracellular)
   Genes: MetaCyc_GJU4_57_MONOMER

78. MNXR63795_i, EC 2.3.1.41
   H(+) + a decanoyl-[acp] + malonyl-CoA ⇌ CoA + CO(2) + a 3-oxo-dodecanoyl-[acp]  (intracellular)
   Genes: MetaCyc_GJU4_863_MONOMER

79. MNXR23874_i, EC 1.1.1.100
   H(+) + NADPH + a 3-oxo-dodecanoyl-[acp] ⇌ a (R)-3-hydroxydodecanoyl-[acp] + NADP(+)  (intracellular)
   Genes: MetaCyc_GJU4_251_MONOMER or MetaCyc_GJU4_863_MONOMER

80. MNXR23875_i, EC 4.2.1.59
   H2O + a trans dodec-2-enoyl-[acp] ⇌ a (R)-3-hydroxydodecanoyl-[acp]  (intracellular)

81. MNXR64079_i, EC 1.1.1.100
   H(+) + a cis,cis-delta17,29-3-oxo-C48:2-[acp] + NADPH ⇌ a cis,cis-delta17,29-3-hydroxyC48:2-[acp] + NADP(+)  (intracellular)
   Genes: MetaCyc_GJU4_251_MONOMER

82. MNXR64035_i, EC 1.1.1.100
   H(+) + a cis-delta9-3-oxo-C28:1-[acp] + NADPH ⇌ a cis-delta9-3-hydroxyC28:1-[acp] + NADP(+)  (intracellular)
   Genes: MetaCyc_GJU4_251_MONOMER

83. MNXR64021_i, EC 1.1.1.100
   H(+) + a cis-delta11-3-oxo-C30:1-[acp] + NADPH ⇌ a cis-delta11-3-hydroxyC30:1-[acp] + NADP(+)  (intracellular)
   Genes: MetaCyc_GJU4_251_MONOMER

84. MNXR64043_i, EC 1.1.1.100
   H(+) + a cis-delta21-3-oxo-C40:1-[acp] + NADPH ⇌ a cis-delta21-3-hydroxyC40:1-[acp] + NADP(+)  (intracellular)
   Genes: MetaCyc_GJU4_251_MONOMER

85. MNXR64012_i, EC 1.1.1.100
   H(+) + a cis-delta19-3-oxo-C38:1-[acp] + NADPH ⇌ a cis-delta19-3-hydroxyC38:1-[acp] + NADP(+)  (intracellular)
   Genes: MetaCyc_GJU4_251_MONOMER

86. MNXR64031_i, EC 1.1.1.100
   H(+) + a cis,cis-delta13,25-3-oxo-C44:2-[acp] + NADPH ⇌ a cis,cis-delta13,25-3-hydroxyC44:2-[acp] + NADP(+)  (intracellular)
   Genes: MetaCyc_GJU4_251_MONOMER

87. MNXR23892_i, EC 1.1.1.100
   H(+) + a 3-oxo-cis-vaccenoyl-[acp] + NADPH ⇌ a (R)-3-hydroxy-cis-vaccenoyl-[acp] + NADP(+)  (intracellular)
   Genes: MetaCyc_GJU4_251_MONOMER

88. MNXR23893_i, EC 4.2.1.59
   a (R)-3-hydroxy-cis-vaccenoyl-[acp] ⇌ a cis-vaccen-2-enoyl-[acp] + H2O  (intracellular)

89. MNXR23894_i
   H(+) + a cis-vaccen-2-enoyl-[acp] + NADPH ⇌ a cis-vaccenoyl-[acp] + NADP(+)  (intracellular)

90. MNXR37890_i, EC 3.1.2.14
   H(+) + cis-vaccenate + holo-[acyl-carrier protein] ⇌ a cis-vaccenoyl-[acp] + H2O  (intracellular)

91. MNXR20965_i, EC 1.1.1.100
   H(+) + a 3-oxo-cis-Δ7-tetradecenoyl-[acp] + NADPH ⇌ a 3R-hydroxy cis Δ7-tetradecenoyl-[acp] + NADP(+)  (intracellular)
   Genes: MetaCyc_GJU4_251_MONOMER

92. MNXR20966_i, EC 4.2.1.59
   a 3R-hydroxy cis Δ7-tetradecenoyl-[acp] ⇌ a trans-Δ3-cis-Δ7-tetradecenoyl-[acp] + H2O  (intracellular)

93. MNXR20967_i, EC 1.3.1.10
   H(+) + a trans-Δ3-cis-Δ7-tetradecenoyl-[acp] + NADPH ⇌ a cis-Δ7-tetradecenoyl-[acp] + NADP(+)  (intracellular)

94. MNXR37316_i, EC 2.3.1.41
   a 3-oxo-cis-Δ9-hexadecenoyl-[acp] + CO(2) + holo-[acyl-carrier protein] ⇌ a cis-Δ7-tetradecenoyl-[acp] + a malonyl-[acp]  (intracellular)

95. MNXR37831_i
   3 H2O + isobutyryl-CoA + 2 a malonyl-[acp] ⇌ CoA + 4 dioxygen + 8-methylnonenoate + 2 holo-[acyl-carrier protein]  (intracellular)
   Genes: MetaCyc_GJU4_863_MONOMER

96. MNXR38007_i, EC 2.3.1.51
   1-palmitoyl-sn-glycerol 3-phosphate + a palmitoyl-[acp] ⇌ dipalmitoyl phosphatidate + holo-[acyl-carrier protein]  (intracellular)

97. MNXR37931_i
   a cis-Δ3-decenoyl-[acp] + a malonyl-[acp] ⇌ a 3-oxo-cis-Δ5-dodecenoyl-[acp] + CO(2) + holo-[acyl-carrier protein]  (intracellular)
   Genes: MetaCyc_GJU4_253_MONOMER or MetaCyc_GJU4_819_MONOMER

98. MNXR24130_i, EC 1.1.1.100
   H(+) + a 3-oxo-cis-Δ5-dodecenoyl-[acp] + NADPH ⇌ a 3R-hydroxy cis Δ5-dodecenoyl-[acp] + NADP(+)  (intracellular)
   Genes: MetaCyc_GJU4_251_MONOMER

99. MNXR24131_i, EC 4.2.1.59
   a trans-Δ3-cis-Δ5-dodecenoyl-[acp] + H2O ⇌ a 3R-hydroxy cis Δ5-dodecenoyl-[acp]  (intracellular)

100. MNXR64085_i, EC 1.1.1.100
   H(+) + a cis,cis-delta11,29-3-oxo-C48:2-[acp] + NADPH ⇌ a cis,cis-delta11,29-3-hydroxy C48:2-[acp] + NADP(+)  (intracellular)
   Genes: MetaCyc_GJU4_251_MONOMER

101. MNXR64074_i, EC 1.1.1.100
   H(+) + a cis,cis-delta21,39-3-oxo-C58:2-[acp] + NADPH ⇌ a cis,cis-delta21,39-3-hydroxyC58:2-[acp] + NADP(+)  (intracellular)
   Genes: MetaCyc_GJU4_251_MONOMER

102. MNXR64040_i, EC 1.1.1.100
   H(+) + a cis,cis-delta7,19-3-oxo-C38:2-[acp] + NADPH ⇌ a cis,cis-delta7,19-3-hydroxyC38:2-[acp] + NADP(+)  (intracellular)
   Genes: MetaCyc_GJU4_251_MONOMER

103. MNXR21510_i, EC 1.1.1.100
   H(+) + a 3-oxo-pimelyl-[acp] methyl ester + NADPH ⇌ a 3R-hydroxypimelyl-[acp] methyl ester + NADP(+)  (intracellular)
   Genes: MetaCyc_GJU4_251_MONOMER

104. MNXR21511_i, EC 4.2.1.59
   a 3R-hydroxypimelyl-[acp] methyl ester ⇌ an enoylpimelyl-[acp] methyl ester + H2O  (intracellular)

105. MNXR64091_i, EC 1.1.1.100
   H(+) + a cis,cis-delta19,31-3-oxo-C50:2-[acp] + NADPH ⇌ a cis,cis-delta19,31-3-hydroxyC50:2-[acp] + NADP(+)  (intracellular)
   Genes: MetaCyc_GJU4_251_MONOMER

106. MNXR24442_i, EC 1.1.1.100
   NADPH + a 3-oxo-behenoyl-[acp] ⇌ NADP(+) + a (R)-3-hydroxybehenoyl-[acp]  (intracellular)
   Genes: MetaCyc_GJU4_251_MONOMER

107. MNXR24505_i, EC 4.2.1.-
   H2O + a trans-docos-2-enoyl-[acp] ⇌ a (R)-3-hydroxybehenoyl-[acp]  (intracellular)

108. MNXR64024_i, EC 1.1.1.100
   H(+) + a cis,cis-delta5,23-3-oxo-C42:2-[acp] + NADPH ⇌ a cis,cis-delta5,23-3-hydroxyC42:2-[acp] + NADP(+)  (intracellular)
   Genes: MetaCyc_GJU4_251_MONOMER

109. MNXR64017_i, EC 1.1.1.100
   H(+) + a cis,cis-delta15,33-3-oxo-C52:2-[acp] + NADPH ⇌ a cis,cis-delta15,33-3-hydroxy C52:2-[acp] + NADP(+)  (intracellular)
   Genes: MetaCyc_GJU4_251_MONOMER

110. MNXR23932_i, EC 1.1.1.100
   H(+) + a 3-oxo-stearoyl-[acp] + NADPH ⇌ a (R)-3-hydroxystearoyl-[acp] + NADP(+)  (intracellular)
   Genes: MetaCyc_GJU4_251_MONOMER

111. MNXR23933_i, EC 4.2.1.59
   a trans-octadec-2-enoyl-[acp] + H2O ⇌ a (R)-3-hydroxystearoyl-[acp]  (intracellular)

112. MNXR64080_i, EC 1.1.1.100
   H(+) + a cis-delta5-3-oxo-C24:1-[acp] + NADPH ⇌ a cis-delta5-3-hydroxyC24:1-[acp] + NADP(+)  (intracellular)
   Genes: MetaCyc_GJU4_251_MONOMER

113. MNXR64056_i, EC 1.1.1.100
   H(+) + a cis,cis-delta7,25-3-oxo-C44:2-[acp] + NADPH ⇌ a cis,cis-delta7,25-3-hydroxyC44:2-[acp] + NADP(+)  (intracellular)
   Genes: MetaCyc_GJU4_251_MONOMER

114. MNXR20969_i, EC 1.1.1.100
   H(+) + a 3-oxo-cis-Δ9-hexadecenoyl-[acp] + NADPH ⇌ a 3R-hydroxy cis Δ9-hexadecenoyl-[acp] + NADP(+)  (intracellular)
   Genes: MetaCyc_GJU4_251_MONOMER

115. MNXR20970_i, EC 4.2.1.59
   a 3R-hydroxy cis Δ9-hexadecenoyl-[acp] ⇌ a trans-Δ3-cis-Δ9-hexadecenoyl-[acp] + H2O  (intracellular)

116. MNXR20971_i, EC 1.3.1.10
   H(+) + a trans-Δ3-cis-Δ9-hexadecenoyl-[acp] + NADPH ⇌ NADP(+) + a palmitoleoyl-[acp]  (intracellular)

117. MNXR37888_i, EC 3.1.2.14
   H2O + a palmitoleoyl-[acp] ⇌ H(+) + holo-[acyl-carrier protein] + palmitoleate  (intracellular)

118. MNXR37315_i, EC 2.3.1.41
   a 3-oxo-cis-Δ7-tetradecenoyl-[acp] + CO(2) + holo-[acyl-carrier protein] ⇌ a cis-Δ5-dodecenoyl-[acp] + a malonyl-[acp]  (intracellular)

119. MNXR24132_i, EC 1.3.1.10
   H(+) + a trans-Δ3-cis-Δ5-dodecenoyl-[acp] + NADPH ⇌ a cis-Δ5-dodecenoyl-[acp] + NADP(+)  (intracellular)

120. MNXR64086_i, EC 1.1.1.100
   H(+) + a cis-delta17-3-oxo-C36:1-[acp] + NADPH ⇌ a cis-delta17-3-hydroxyC36:1-[acp] + NADP(+)  (intracellular)
   Genes: MetaCyc_GJU4_251_MONOMER

121. MNXR62733_i, EC 1.1.1.100
   H(+) + NADPH + 3-oxo-eicosatrienoyl-CoA ⇌ NADP(+) + 3-hydroxy-eicosatrienoyl-CoA  (intracellular)
   Genes: MetaCyc_GJU4_251_MONOMER

122. MNXR64075_i, EC 1.1.1.100
   H(+) + a cis,cis-delta11,23-3-oxo-C42:2-[acp] + NADPH ⇌ a cis,cis-delta11,23-3-hydroxyC42:2-[acp] + NADP(+)  (intracellular)
   Genes: MetaCyc_GJU4_251_MONOMER